Path2Models BMID000000141281: Benzoate degradation
Organism: Lactococcus garvieae (strain ATCC 49156 / DSM 6783 / NCIMB 13208 / YT-3)
3 reactions and 4 genes.
The model assigns no subsystems; reactions are grouped by the KEGG pathway of their KEGG reaction, so a group may be only a fragment of its pathway. Arrows are two-way because the pipeline did not curate directions.

1. Acetyl-CoA:acetyl-CoA C-acetyltransferase (MNXR341_i), EC 2.3.1.16, 2.3.1.9
   CoA + acetoacetyl-CoA(4-) <=> 2 acetyl-CoA(4-)  (intracellular)
   Genes: LCGT_1221
   KEGG R00238

2. acetaldehyde:NAD+ oxidoreductase (CoA-acetylating) (MNXR353_i), EC 1.2.1.10
   H(+) + NADH(2-) + acetyl-CoA(4-) <=> CoA + acetaldehyde + NAD(+)  (intracellular)
   Genes: LCGT_1862 or MetaCyc_GH14_1922_MONOMER
   KEGG R00228

3. R03966 (MNXR59574_i), EC 5.3.2.-, 5.3.2.6
   (3E)-2-oxohex-3-enedioate <=> (3E)-2-oxohex-3-enedioate  (intracellular)
   Genes: LCGT_1569
   KEGG R03966